Bordetella_SEED_model (cristalzucsd/Achromobacter_xylosoxidans): Reactions with no subsystem (part 3 of 3)
Organism: Achromobacter
416 reactions and 358 genes.

- 24 ATP + 24 D-Alanine + Isotetradecanoyllipoteichoic acid (n=24), linked, unsubstituted => 24 PPi + 24 AMP + 48 H+ + Isotetradecanoyllipoteichoic acid (n=24), linked, D-alanine substituted in the cytosol_0. isotetradecanoyl-lipoteichoic acid synthesis (n=24), unlinked, D-alanine substituted, encoded by fig|222.273.peg.673 or fig|222.273.peg.2904 or fig|222.273.peg.4894.
- H2O + Ala-Leu => L-Alanine + L-Leucine in the cytosol_0. aminopeptidase (EC 3.4.13.18), encoded by (fig|222.273.peg.2643 or fig|222.273.peg.3501) or fig|222.273.peg.1422 or fig|222.273.peg.1740 or (fig|222.273.peg.1447 or fig|222.273.peg.3176) or (fig|222.273.peg.1447 or fig|222.273.peg.3176).
- H2O + 3',5'-Cyclic nucleotide <=> Nucleoside 5'-phosphate in the cytosol_0. 3',5'-Cyclic-nucleotide 5'-nucleotidohydrolase (EC 3.1.4.17), encoded by fig|222.273.peg.147 or fig|222.273.peg.252.
- NAD + Secondary alcohol <=> NADH + H+ + Ketone in the cytosol_0. Secondary_alcohol:NAD+ oxidoreductase (EC 1.1.1.1), encoded by fig|222.273.peg.4820 or fig|222.273.peg.2360 or fig|222.273.peg.6042 or fig|222.273.peg.3134 or fig|222.273.peg.4225.
- NADH + H+ + (2E)-Tetradecenoyl-CoA => NAD + Myristoyl-CoA in the cytosol_0. acyl-CoA dehydrogenase (tetradecanoyl-CoA), encoded by fig|222.273.peg.3316.
- ATP + CoA + fa12 => PPi + AMP + fa12coa in the cytosol_0. FACOAL170(anteiso) (EC 6.2.1.3), encoded by fig|222.273.peg.2441 or fig|222.273.peg.3851 or fig|222.273.peg.984 or fig|222.273.peg.5795 or fig|222.273.peg.4816 or fig|222.273.peg.4374 or fig|222.273.peg.3521 or fig|222.273.peg.2425 or fig|222.273.peg.5635 or fig|222.273.peg.4652 or fig|222.273.peg.2869 or fig|222.273.peg.4651 or fig|222.273.peg.4143 or fig|222.273.peg.1053 or fig|222.273.peg.4296 or fig|222.273.peg.912.
- => Protein biosynthesis in the cytosol_0. Protein biosynthesis, encoded by fig|222.273.peg.690 and fig|222.273.peg.5674 and fig|222.273.peg.5937 and fig|222.273.peg.5985 and fig|222.273.peg.2084 and fig|222.273.peg.6087 and fig|222.273.peg.5991 and unknown gene and fig|222.273.peg.6014 and fig|222.273.peg.706 and fig|222.273.peg.2645 and fig|222.273.peg.3931 and fig|222.273.peg.6010 and fig|222.273.peg.4427 and fig|222.273.peg.1614 and fig|222.273.peg.5998 and fig|222.273.peg.5775 and (fig|222.273.peg.5776 or fig|222.273.peg.5777 or fig|222.273.peg.2462) and fig|222.273.peg.6015 and fig|222.273.peg.1224 and (fig|222.273.peg.5447 or fig|222.273.peg.5986) and fig|222.273.peg.5995 and fig|222.273.peg.712 and fig|222.273.peg.6036 and fig|222.273.peg.2101 and fig|222.273.peg.964 and fig|222.273.peg.4681 and fig|222.273.peg.5997 and fig|222.273.peg.2209 and fig|222.273.peg.6013 and fig|222.273.peg.6023 and fig|222.273.peg.1677 and fig|222.273.peg.1394 and fig|222.273.peg.5400 and fig|222.273.peg.705 and fig|222.273.peg.5984 and fig|222.273.peg.1676 and fig|222.273.peg.2087 and fig|222.273.peg.2208 and fig|222.273.peg.965 and fig|222.273.peg.2114 and fig|222.273.peg.140 and fig|222.273.peg.1674 and unknown gene and fig|222.273.peg.5993 and fig|222.273.peg.4680 and fig|222.273.peg.1508 and fig|222.273.peg.6012 and fig|222.273.peg.1204 and fig|222.273.peg.6011 and fig|222.273.peg.5981 and fig|222.273.peg.6025 and fig|222.273.peg.2193 and fig|222.273.peg.6020 and fig|222.273.peg.5673 and fig|222.273.peg.5983 and fig|222.273.peg.5990 and fig|222.273.peg.1596 and fig|222.273.peg.5994 and fig|222.273.peg.5992 and fig|222.273.peg.6018 and fig|222.273.peg.4693 and fig|222.273.peg.5989 and fig|222.273.peg.5778 and fig|222.273.peg.3995 and fig|222.273.peg.6037 and fig|222.273.peg.5716 and fig|222.273.peg.6019 and fig|222.273.peg.3844 and fig|222.273.peg.5996 and fig|222.273.peg.2206 and fig|222.273.peg.6017 and unknown gene and fig|222.273.peg.2096 and fig|222.273.peg.4424 and fig|222.273.peg.2207 and fig|222.273.peg.6016.
- ATP + Anthranilate <=> PPi + H+ + N-Adenylylanthranilate in the cytosol_0. ATP:anthranilate N-adenylyltransferase (EC 2.7.7.55), encoded by fig|222.273.peg.2641.
- ATP + 1,2-Diisohexadecanoyl-sn-glycerol <=> ADP + 1,2-diisohexadecanoyl-sn-glycerol 3-phosphate in the cytosol_0. isohexadecanoyl-Diacylglycerol kinase (EC 2.7.1.107), encoded by fig|222.273.peg.5289.
- CTP + 1,2-diisohexadecanoyl-sn-glycerol 3-phosphate <=> PPi + H+ + CDP-1,2-diisohexadecanoylglycerol in the cytosol_0. isohexadecanoyl-phosphatidate cytidylyltransferase (EC 2.7.7.41), encoded by fig|222.273.peg.2651.
- L-Serine + CDP-1,2-diisohexadecanoylglycerol => CMP + 2 H+ + Diisohexadecanoylphosphatidylserine in the cytosol_0. isohexadecanoyl-CDPdiacylglycerol-serine O-phosphatidyltransferase (EC 2.7.8.8), encoded by fig|222.273.peg.1222.
- 2 H+ + Diisohexadecanoylphosphatidylserine <=> CO2 + Diisohexadecanoylphosphatidylethanolamine in the cytosol_0. isohexadecanoyl-phosphatidylserine decarboxylase (EC 4.1.1.65), encoded by fig|222.273.peg.3118.
- H+ + L-Valine <=> CO2 + Isobutylamine in the cytosol_0. L valine carboxy lyase 2 methylpropanamine forming (EC 4.1.1.14), encoded by fig|222.273.peg.5390.
- H2O + 2-Acyl-sn-glycero-3-phosphoglycerol tetradec-7-enoyl => H+ + Glycerophosphoglycerol + tetradecenoate in the cytosol_0. Lysophospholipase L2 (2-acylglycerophosphoglycerol, n-C14:1) (EC 3.1.1.5), encoded by fig|222.273.peg.497.
- 24 ATP + 24 D-Alanine + Palmitoyllipoteichoic acid (n=24), linked, unsubstituted => 24 PPi + 24 AMP + 48 H+ + Palmitoyllipoteichoic acid (n=24), linked, D-alanine substituted in the cytosol_0. palmitoyl-lipoteichoic acid synthesis (n=24), unlinked, D-alanine substituted, encoded by fig|222.273.peg.673 or fig|222.273.peg.4894 or fig|222.273.peg.2904.
- H2O [cytosol_0] + ATP [cytosol_0] + 2 Citrate [extracellular_0] + fe3 [extracellular_0] => ADP [cytosol_0] + Phosphate [cytosol_0] + H+ [cytosol_0] + 2 Citrate [cytosol_0] + fe3 [cytosol_0]. iron (III) dicitrate transport via ABC system, encoded by fig|222.273.peg.839 or fig|222.273.peg.2901.
- Citrate <=> Isocitrate in the cytosol_0. citrate hydroxymutase (EC 4.2.1.3), encoded by fig|222.273.peg.4299 and fig|222.273.peg.4738 and (fig|222.273.peg.5110 or fig|222.273.peg.4299) and unknown genes.
- 24 ATP + 24 D-Alanine + Isohexadecanoyllipoteichoic acid (n=24), linked, unsubstituted => 24 PPi + 24 AMP + 48 H+ + Isohexadecanoyllipoteichoic acid (n=24), linked, D-alanine substituted in the cytosol_0. isohexadecanoyl-lipoteichoic acid synthesis (n=24), unlinked, D-alanine substituted, encoded by fig|222.273.peg.673 or fig|222.273.peg.2904 or fig|222.273.peg.4894.
- NADH + H+ + (2E)-Hexadecenoyl-CoA => NAD + Palmitoyl-CoA in the cytosol_0. acyl-CoA dehydrogenase (hexadecanoyl-CoA), encoded by fig|222.273.peg.3316.
- NADH + H+ + (2E)-Decenoyl-CoA => NAD + Decanoyl-CoA in the cytosol_0. acyl-CoA dehydrogenase (decanoyl-CoA), encoded by fig|222.273.peg.3316.
- UDP-glucosamine <=> UDP-galactosamine in the cytosol_0. UDPglucosamine 4-epimerase (EC 5.1.3.16), encoded by fig|222.273.peg.5479 or fig|222.273.peg.3005 or fig|222.273.peg.5905 or fig|222.273.peg.4341 or fig|222.273.peg.4670 or fig|222.273.peg.5340.
- H2O + NAD + 2-Oxoaldehyde <=> NADH + 2 H+ + 2-Oxo acid in the cytosol_0. 2-Oxoaldehyde:NAD+ 2-oxidoreductase (EC 1.2.1.23), encoded by fig|222.273.peg.2907.
- ATP + Phycite <=> ADP + D-Erythritol 4-phosphate in the cytosol_0. ATP:erythritol 4-phosphotransferase (EC 2.7.1.27), encoded by fig|222.273.peg.3903 or fig|222.273.peg.577.
- 24 UDP-N-acetylglucosamine + Isopentadecanoyllipoteichoic acid (n=24), linked, unsubstituted <=> 24 UDP + Isopentadecanoyllipoteichoic acid (n=24), linked, N-acetyl-D-glucosamine in the cytosol_0. isopentadecanoyl-lipoteichoic acid synthesis (n=24), linked, N-acetylglucosamine substituted (EC 2.7.8.-), encoded by fig|222.273.peg.5926.
- H2O + 5-Hydroxyisourate => CO2 + H+ + (R)-Allantoin in the cytosol_0. rxn04132, encoded by unknown gene.
- ATP + Viomycin <=> ADP + H+ + O-Phosphoviomycin in the cytosol_0. ATP:viomycin O-phosphotransferase (EC 2.7.1.103), encoded by fig|222.273.peg.5289.
- ATP + 1,2-Dianteisopentadecanoyl-sn-glycerol <=> ADP + 1,2-dianteisopentadecanoyl-sn-glycerol 3-phosphate in the cytosol_0. anteisopentadecanoyl-Diacylglycerol kinase (EC 2.7.1.107), encoded by fig|222.273.peg.5289.
- CTP + 1,2-dianteisopentadecanoyl-sn-glycerol 3-phosphate <=> PPi + H+ + CDP-1,2-dianteisopentadecanoylglycerol in the cytosol_0. anteisopentadecanoyl-phosphatidate cytidylyltransferase (EC 2.7.7.41), encoded by fig|222.273.peg.2651.
- L-Serine + CDP-1,2-dianteisopentadecanoylglycerol => CMP + 2 H+ + Dianteisopentadecanoylphosphatidylserine in the cytosol_0. anteisopentadecanoyl-CDPdiacylglycerol-serine O-phosphatidyltransferase (EC 2.7.8.8), encoded by fig|222.273.peg.1222.
- 2 H+ + Dianteisopentadecanoylphosphatidylserine <=> CO2 + Dianteisopentadecanoylphosphatidylethanolamine in the cytosol_0. anteisopentadecanoyl-phosphatidylserine decarboxylase (EC 4.1.1.65), encoded by fig|222.273.peg.3118.
- 24 ATP + 24 D-Alanine + Anteisopentadecanoyllipoteichoic acid (n=24), linked, unsubstituted => 24 PPi + 24 AMP + 47 H+ + Anteisopentadecanoyllipoteichoic acid (n=24), linked, D-alanine substituted in the cytosol_0. anteisopentadecanoyl-lipoteichoic acid synthesis (n=24), unlinked, D-alanine substituted, encoded by fig|222.273.peg.2904 or fig|222.273.peg.4894 or fig|222.273.peg.673.
- H2O + Se-Adenosylselenohomocysteine <=> Adenosine + Selenohomocysteine in the cytosol_0. Se-Adenosylselenohomocysteine hydrolase (EC 3.3.1.1), encoded by fig|222.273.peg.1074 or fig|222.273.peg.629 or fig|222.273.peg.4050.
- D-mannose-6-phosphate <=> D-fructose-6-phosphate in the cytosol_0. D mannose 6 phosphate aldose ketose isomerase (EC 5.3.1.8), encoded by fig|222.273.peg.2242 or fig|222.273.peg.5104 or fig|222.273.peg.4349.
- D-glucose-6-phosphate <=> D-fructose-6-phosphate in the cytosol_0. D glucose 6 phosphate aldose ketose isomerase (EC 5.3.1.9), encoded by fig|222.273.peg.5270 or fig|222.273.peg.5352 or fig|222.273.peg.4342 or fig|222.273.peg.5269 or fig|222.273.peg.2960.
- H2O + D-Fructose 2,6-bisphosphate <=> Phosphate + 2 H+ + D-fructose-6-phosphate in the cytosol_0. beta D fructose 2 6 bisphosphate 2 phosphohydrolase (EC 3.1.3.46), encoded by fig|222.273.peg.313.
- H2O + 2-Acyl-sn-glycero-3-phosphoethanolamine tetradec-7-enoyl => H+ + Glycerophosphoethanolamine + tetradecenoate in the cytosol_0. Lysophospholipase L2 (2-acylglycerophosphoethanolamine, n-C14:1) (EC 3.1.1.5), encoded by fig|222.273.peg.497.
- Protein L-cysteine + DNA containing 6-O-methylguanine <=> Protein S-methyl-L-cysteine + DNA containing guanine in the cytosol_0. DNA-6-O-methylguanine:protein-L-cysteine S-methyltransferase (EC 2.1.1.63), encoded by fig|222.273.peg.4740.
- ATP + Protein histidine <=> ADP + H+ + Protein N-pros-phosphohistidine in the cytosol_0. ATP:protein-L-histidine N(pi)-phosphotransferase (EC 2.7.13.1), encoded by fig|222.273.peg.4908 or fig|222.273.peg.4907.
- 24 UDP-N-acetylglucosamine + Isoheptadecanoyllipoteichoic acid (n=24), linked, unsubstituted <=> 24 UDP + Isoheptadecanoyllipoteichoic acid (n=24), linked, N-acetyl-D-glucosamine in the cytosol_0. isoheptadecanoyl-lipoteichoic acid synthesis (n=24), linked, N-acetylglucosamine substituted (EC 2.7.8.-), encoded by fig|222.273.peg.5926.
- H2O + 1-Alkyl-2-acetyl-sn-glycerol <=> Acetate + H+ + 1-Alkyl-sn-glycerol in the cytosol_0. 2-Acetyl-1-alkyl-sn-glycerol acetylhydrolase (EC 3.1.1.71), encoded by fig|222.273.peg.4131.
- O-Acetyl-L-serine + 3,4-Dihydroxypyridine <=> Acetate + 2 H+ + 3-(3,4-Dihydroxypyridin-1-yl)-L-alanine in the cytosol_0. O3-Acetyl-L-serine acetate-lyase (adding 3,4-dihydroxypyridin-1-yl) (EC 2.5.1.52), encoded by fig|222.273.peg.5908.
- ATP + CoA + fa1 => PPi + AMP + fa1coa in the cytosol_0. FACOAL140(ISO) (EC 6.2.1.3), encoded by fig|222.273.peg.3851 or fig|222.273.peg.2441 or fig|222.273.peg.984 or fig|222.273.peg.4816 or fig|222.273.peg.4374 or fig|222.273.peg.5795 or fig|222.273.peg.3521 or fig|222.273.peg.2425 or fig|222.273.peg.4652 or fig|222.273.peg.5635 or fig|222.273.peg.2869 or fig|222.273.peg.4651 or fig|222.273.peg.4296 or fig|222.273.peg.912 or fig|222.273.peg.1053 or fig|222.273.peg.4143.
- H2O + N-Sulfo-D-glucosamine <=> Sulfate + GLUM in the cytosol_0. N-Sulfo-D-glucosamine sulfohydrolase (EC 3.10.1.1), encoded by fig|222.273.peg.4686.
- H2O + ATP + GTP + Sulfate <=> Phosphate + PPi + GDP + H+ + APS in the cytosol_0. Sulfate adenyltransferase, encoded by fig|222.273.peg.1592 and fig|222.273.peg.1591.
- APS + trdrd => AMP + H+ + Sulfite + trdox in the cytosol_0. AMP sulfite thioredoxin disulfide oxidoreductaseadenosine 5 phosphosulfate forming (EC 1.8.4.10), encoded by fig|222.273.peg.1590 and unknown gene.
- 2 DMAPP + Aspulvinone E <=> 2 PPi + 2 H+ + Aspulvinone H in the cytosol_0. Dimethylallyl-diphosphate:aspulvinone-E dimethylallyltransferase (EC 2.5.1.35), encoded by fig|222.273.peg.5948.
- CMP-N-acetylneuraminate + GM2 <=> CMP + H+ + GD2 in the cytosol_0. rxn06750 (EC 2.4.99.8), encoded by fig|222.273.peg.1669.
- Isopentenyldiphosphate + pendp => PPi + H+ + all-trans-Hexaprenyl diphosphate in the cytosol_0. PPTT (EC 2.5.1.-, 2.5.1.33), encoded by fig|222.273.peg.5672.
- Isopentenyldiphosphate + all-trans-Hexaprenyl diphosphate => PPi + H+ + all-trans-Heptaprenyl diphosphate in the cytosol_0. trans-hexaprenyltranstransferase (EC 2.5.1.-, 2.5.1.30), encoded by fig|222.273.peg.5672.
- Isopentenyldiphosphate + all-trans-Heptaprenyl diphosphate => PPi + H+ + Farnesylfarnesylgeraniol in the cytosol_0. rxn12008 (EC 2.5.1.-), encoded by fig|222.273.peg.5672.
- NADH + H+ + 4-methyl-trans-pent-2-enoyl-ACP => NAD + 4-methyl-pentanoyl-ACP in the cytosol_0. 4-methyl-trans-pent-2-enoyl-ACP:NAD+ oxidoreductase (A-specific) (EC 1.3.1.0), encoded by fig|222.273.peg.4909 or fig|222.273.peg.795.
- NADH + H+ + 12-methyl-trans-tridec-2-enoyl-ACP => NAD + 12-methyl-tridecanoyl-ACP in the cytosol_0. 12-methyl-trans-tridec-2-enoyl-ACP:NAD+ oxidoreductase (A-specific) (EC 1.3.1.0), encoded by fig|222.273.peg.795 or fig|222.273.peg.4909.
- Protein serine <=> [Protein]-D-serine in the cytosol_0. [Protein]-L-serine epimerase (EC 5.1.1.16), encoded by fig|222.273.peg.4986.
- 4a-Hydroxytetrahydrobiopterin <=> H2O + Dihydrobiopterin in the cytosol_0. 4a-hydroxytetrahydrobiopterin hydro-lyase (EC 4.2.1.96), encoded by fig|222.273.peg.942.
- 45 ATP + 45 D-Alanine + Prenol-45n teichoic acid => 45 PPi + 45 AMP + 90 H+ + Prenol-45n teichoic acid-alanine substituted in the cytosol_0. D-alanine-poly(phosphoribitol) ligase (EC 6.1.1.13), encoded by unknown gene and fig|222.273.peg.675 and (fig|222.273.peg.2904 or fig|222.273.peg.4894 or fig|222.273.peg.673) and fig|222.273.peg.676.
- ATP + CoA + fa11 => PPi + AMP + fa11coa in the cytosol_0. FACOAL170(ISO) (EC 6.2.1.3), encoded by fig|222.273.peg.3851 or fig|222.273.peg.2441 or fig|222.273.peg.4816 or fig|222.273.peg.4374 or fig|222.273.peg.5795 or fig|222.273.peg.984 or fig|222.273.peg.4652 or fig|222.273.peg.5635 or fig|222.273.peg.3521 or fig|222.273.peg.2425 or fig|222.273.peg.4296 or fig|222.273.peg.912 or fig|222.273.peg.4143 or fig|222.273.peg.1053 or fig|222.273.peg.2869 or fig|222.273.peg.4651.
- ATP + DPG <=> ADP + Phosphate + H+ + cDPG in the cytosol_0. cyclic 2,3-diphosphoglycerate synthase (EC 4.6.1.-), encoded by fig|222.273.peg.1337.
- CMP-N-acetylneuraminate + alpha-N-Acetylneuraminyl-2,3-beta-D-galactosyl-R <=> CMP + H+ + alpha-N-Acetylneuraminyl-2,8-alpha-N-acetylneuraminyl-2,3-beta-D- galactosyl-R in the cytosol_0. CMP N acetylneuraminate alpha N acetylneuraminyl 2 3 beta D galactoside alpha 2 8 N acetylneuraminyltransferase (EC 2.4.99.8), encoded by fig|222.273.peg.1669.
- H2O + H+ + L-2-Lysophosphatidylethanolamine => Glycerophosphoethanolamine + ocdca in the cytosol_0. Lysophospholipase L1 (2-acylglycerophosphoethanolamine, n-C18:0) (periplasm) (EC 3.1.1.5), encoded by fig|222.273.peg.497.
- Acetyl-CoA + Chloramphenicol <=> CoA + Chloramphenicol 3-acetate in the cytosol_0. Acetyl-CoA:chloramphenicol O3-acetyltransferase (EC 2.3.1.28), encoded by fig|222.273.peg.509.
- NADH + H+ + d-biotin d-sulfoxide <=> H2O + NAD + BIOT in the cytosol_0. Biotin sulfoxide reductase, encoded by fig|222.273.peg.5190.
- H2O + S-Methyl-3-phospho-1-thio-D-glycerate <=> Phosphate + H+ + S-Methyl-1-thio-D-glycerate in the cytosol_0. S-Methyl-3-phospho-1-thio-D-glycerate phosphohydrolase (EC 3.1.3.14), encoded by fig|222.273.peg.404.
- 3-Lysolecithin <=> 2-Lysolecithin in the cytosol_0. Lysolecithin 2,3-acylmutase (EC 5.4.1.1), encoded by fig|222.273.peg.4767.
- 24 UDP-N-acetylglucosamine + Stearoyllipoteichoic acid (n=24), linked, unsubstituted <=> 24 UDP + Stearoyllipoteichoic acid (n=24), linked, N-acetyl-D-glucosamine in the cytosol_0. stearoyl-lipoteichoic acid synthesis (n=24), linked, N-acetylglucosamine substituted (EC 2.7.8.-), encoded by fig|222.273.peg.5926.
- ATP + CoA + fa3 => PPi + AMP + fa3coa in the cytosol_0. FACOAL150(ISO) (EC 6.2.1.3), encoded by fig|222.273.peg.4651 or fig|222.273.peg.2869 or fig|222.273.peg.912 or fig|222.273.peg.4296 or fig|222.273.peg.4143 or fig|222.273.peg.1053 or fig|222.273.peg.2425 or fig|222.273.peg.3521 or fig|222.273.peg.4652 or fig|222.273.peg.5635 or fig|222.273.peg.984 or fig|222.273.peg.4374 or fig|222.273.peg.4816 or fig|222.273.peg.5795 or fig|222.273.peg.3851 or fig|222.273.peg.2441.
- 24 ATP + 24 D-Alanine + Isoheptadecanoyllipoteichoic acid (n=24), linked, unsubstituted => 24 PPi + 24 AMP + 48 H+ + Isoheptadecanoyllipoteichoic acid (n=24), linked, D-alanine substituted in the cytosol_0. isoheptadecanoyl-lipoteichoic acid synthesis (n=24), unlinked, D-alanine substituted, encoded by fig|222.273.peg.673 or fig|222.273.peg.4894 or fig|222.273.peg.2904.
- NAD + Dihydrolipoamide <=> NADH + H+ + Lipoamide in the cytosol_0. Dihydrolipoamide:NAD+ oxidoreductase (EC 1.8.1.4), encoded by (fig|222.273.peg.5587 or fig|222.273.peg.2499) or fig|222.273.peg.3266 or fig|222.273.peg.1500 or fig|222.273.peg.2557.
- UDP-galactose + D-Galactosyl-1,4-beta-D-glucosyl-R <=> UDP + D-Galactosyl-1,3-beta-D-galactosyl-1,4-beta-D-glucosyl-R in the cytosol_0. UDPgalactose D galactosyl 1 4 beta D glucosyl R beta 1 3 galactosyltransferase (EC 2.4.1.179), encoded by fig|222.273.peg.2659.
- 24 UDP-N-acetylglucosamine + Isohexadecanoyllipoteichoic acid (n=24), linked, unsubstituted <=> 24 UDP + Isohexadecanoyllipoteichoic acid (n=24), linked, N-acetyl-D-glucosamine in the cytosol_0. isohexadecanoyl-lipoteichoic acid synthesis (n=24), linked, N-acetylglucosamine substituted (EC 2.7.8.-), encoded by fig|222.273.peg.5926.
- H2O + 2-tetradec-7-enoyl-sn-glycerol 3-phosphate => 2 H+ + Glycerol-3-phosphate + tetradecenoate in the cytosol_0. Lysophospholipase L2 (2-acylglycerophosphotidate, n-C14:1) (EC 3.1.1.5), encoded by fig|222.273.peg.497.
- ATP + 1,2-Diacyl-sn-glycerol didodecanoyl <=> ADP + 1,2-didodecanoyl-sn-glycerol 3-phosphate in the cytosol_0. diacylglycerol kinase (n-C12:0) (EC 2.7.1.107), encoded by fig|222.273.peg.5289.
- CTP + 1,2-didodecanoyl-sn-glycerol 3-phosphate <=> PPi + H+ + CDP-1,2-didodecanoylglycerol in the cytosol_0. CDP-diacylglycerol synthetase (n-C12:0) (EC 2.7.7.41), encoded by fig|222.273.peg.2651.
- L-Serine + CDP-1,2-didodecanoylglycerol => CMP + 2 H+ + phosphatidylserine didodecanoyl in the cytosol_0. Phosphatidylserine syntase (n-C12:0) (EC 2.7.8.8), encoded by fig|222.273.peg.1222.
- 2 H+ + phosphatidylserine didodecanoyl <=> CO2 + phosphatidylethanolamine didodecanoyl in the cytosol_0. Phosphatidylserine decarboxylase (n-C12:0) (EC 4.1.1.65), encoded by fig|222.273.peg.3118.
- H2O + N-Substituted aminoacyl-tRNA <=> H+ + tRNA + N-Substituted amino acid in the cytosol_0. Aminoacyl-tRNA aminoacylhydrolase (EC 3.1.1.29), encoded by fig|222.273.peg.4585.
- NADH + H+ + 8-methyl-trans-non-2-enoyl-ACP => NAD + 8-methyl-nonanoyl-ACP in the cytosol_0. 8-methyl-trans-non-2-enoyl-ACP:NAD+ oxidoreductase (A-specific) (EC 1.3.1.0), encoded by fig|222.273.peg.795 or fig|222.273.peg.4909.
- ATP + NH3 + Undecaprenyl-diphospho-N-acetylmuramoyl--N-acetylglucosamine-L-ala-D-glu-meso-2-6-diaminopimeloyl-D-ala-D-ala => ADP + Phosphate + H+ + Undecaprenyl-diphospho-N-acetylmuramoyl-(N-acetylglucosamine)-L-alanyl-D-glutaminyl-meso-2,6-diaminopimeloyl-D-alanyl-D-alanine in the cytosol_0. Undecaprenyl-diphospho-N-acetylmuramoyl-(N-acetylglucosamine)- (EC 6.3.1.2), encoded by fig|222.273.peg.3202.
- NADH + H+ + (2E)-Dodecenoyl-CoA => NAD + Lauroyl-CoA in the cytosol_0. acyl-CoA dehydrogenase (dodecanoyl-CoA), encoded by fig|222.273.peg.3316.
- AMP + Triphosphate <=> ADP + PPi in the cytosol_0. adenylate kinase (Inorganic triphosphate), encoded by fig|222.273.peg.3991.
- H2O + 5-Hydroxyisourate => CO2 + H+ + Allantoin in the cytosol_0. rxn04133, encoded by unknown gene.
- H2O + Allantoin <=> Allantoate in the cytosol_0. Allantoin amidohydrolase (EC 3.5.2.5), encoded by fig|222.273.peg.5440.
- H2O + Acetamide => NH3 + Acetate in the cytosol_0. Acetamide amidohydrolase (EC 3.5.1.4), encoded by fig|222.273.peg.4540 or fig|222.273.peg.3413 or fig|222.273.peg.5670.
- H2O2 + trdrd => 2 H2O + trdox in the cytosol_0. hydrogen peroxide reductase (thioredoxin) (EC 1.11.1.-), encoded by fig|222.273.peg.3283 or fig|222.273.peg.2873 or fig|222.273.peg.2061.
- ATP + D-Arabinose <=> ADP + H+ + D-Arabinose5-phosphate in the cytosol_0. ATP:D-arabinose 5-phosphotransferase (EC 2.7.1.54), encoded by fig|222.273.peg.5491.
- 24 UDP-N-acetylglucosamine + Myristoyllipoteichoic acid (n=24), linked, unsubstituted <=> 24 UDP + Myristoyllipoteichoic acid (n=24), linked, N-acetyl-D-glucosamine in the cytosol_0. myristoyl-lipoteichoic acid synthesis (n=24), linked, N-acetylglucosamine substituted (EC 2.7.8.-), encoded by fig|222.273.peg.5926.
- NADP + Protein dithiol <=> NADPH + H+ + Protein disulfide in the cytosol_0. protein dithiol NADP plus oxidoreductase (EC 1.8.1.8), encoded by fig|222.273.peg.5978.
- H2O + Cystathionine => NH3 + Pyruvate + Homocysteine in the cytosol_0. Cystathionine L-homocysteine-lyase (deaminating) (EC 4.4.1.8), encoded by fig|222.273.peg.2841 or fig|222.273.peg.135 or fig|222.273.peg.6052 or fig|222.273.peg.2933.
- NADP + H+ + Reducedferredoxin <=> NADPH + Oxidizedferredoxin in the cytosol_0. Ferredoxin:NADP+ oxidoreductase (EC 1.18.1.2), encoded by fig|222.273.peg.1374 or fig|222.273.peg.3190.
- NADH + H+ + trans-Octodec-2-enoyl-ACP => NAD + Octodecanoyl-ACP in the cytosol_0. trans-Octodec-2-enoyl-ACP:NAD+ oxidoreductase (A-specific) (EC 1.3.1.0), encoded by fig|222.273.peg.795 or fig|222.273.peg.4909.
- O2 + 2 Isobutyryl-CoA => 2 H2O + 2 Methacrylyl-CoA in the cytosol_0. 2-Methylpropanoyl-CoA:oxygen 2,3-oxidoreductase (EC 1.3.99.2), encoded by fig|222.273.peg.4660.
- ATP + 1,2-Diisotetradecanoyl-sn-glycerol <=> ADP + 1,2-diisotetradecanoyl-sn-glycerol 3-phosphate in the cytosol_0. isotetradecanoyl-Diacylglycerol kinase (EC 2.7.1.107), encoded by fig|222.273.peg.5289.
- CTP + 1,2-diisotetradecanoyl-sn-glycerol 3-phosphate <=> PPi + H+ + CDP-1,2-diisotetradecanoylglycerol in the cytosol_0. isotetradecanoyl-phosphatidate cytidylyltransferase (EC 2.7.7.41), encoded by fig|222.273.peg.2651.
- L-Serine + CDP-1,2-diisotetradecanoylglycerol => CMP + 2 H+ + Diisotetradecanoylphosphatidylserine in the cytosol_0. isotetradecanoyl-CDPdiacylglycerol-serine O-phosphatidyltransferase (EC 2.7.8.8), encoded by fig|222.273.peg.1222.
- 2 H+ + Diisotetradecanoylphosphatidylserine <=> CO2 + Diisotetradecanoylphosphatidylethanolamine in the cytosol_0. isotetradecanoyl-phosphatidylserine decarboxylase (EC 4.1.1.65), encoded by fig|222.273.peg.3118.
- CMP-N-acetylneuraminate + GM1 <=> CMP + H+ + GD1b in the cytosol_0. rxn06759 (EC 2.4.99.8), encoded by fig|222.273.peg.1669.
- H2O + Valeramide <=> NH3 + Valerate in the cytosol_0. Pentanamide amidohydrolase (EC 3.5.1.50), encoded by fig|222.273.peg.5016.
- S-Alkyl-L-cysteine S-oxide <=> Dehydroalanine + Alkyl sulfenate in the cytosol_0. S-Alkyl-L-cysteine S-oxide alkyl-sulfenate-lyase (EC 4.4.1.4), encoded by fig|222.273.peg.2933 or fig|222.273.peg.6052 or fig|222.273.peg.135 or fig|222.273.peg.2841.
- 24 UDP-N-acetylglucosamine + Isotetradecanoyllipoteichoic acid (n=24), linked, unsubstituted <=> 24 UDP + Isotetradecanoyllipoteichoic acid (n=24), linked, N-acetyl-D-glucosamine in the cytosol_0. isotetradecanoyl-lipoteichoic acid synthesis (n=24), linked, N-acetylglucosamine substituted (EC 2.7.8.-), encoded by fig|222.273.peg.5926.
- H2O + 3-Hydroxyisobutyryl-CoA <=> CoA + 2 H+ + 3-Hydroxyisobutyrate in the cytosol_0. 3-Hydroxy-2-methylpropanoyl-CoA hydrolase (EC 3.1.2.4), encoded by fig|222.273.peg.2678.
- NAD + 3-Hydroxyisobutyrate <=> NADH + H+ + 3-Oxo-2-methylpropanoate in the cytosol_0. 3-Hydroxy-2-methylpropanoate:NAD+ oxidoreductase (EC 1.1.1.31), encoded by fig|222.273.peg.2679 or (fig|222.273.peg.3516 or fig|222.273.peg.467 or fig|222.273.peg.2393 or fig|222.273.peg.4706 or fig|222.273.peg.3992 or fig|222.273.peg.4368) or fig|222.273.peg.2679.
- NAD + CoA + 3-Oxo-2-methylpropanoate <=> NADH + CO2 + Propionyl-CoA in the cytosol_0. 2-Methyl-3-oxopropanoate:NAD+ oxidoreductase (CoA-propanoylating) (EC 1.2.1.27), encoded by fig|222.273.peg.1426 or fig|222.273.peg.1427.
- ATP + 1,2-Diacyl-sn-glycerol ditetradecanoyl <=> ADP + 1,2-ditetradecanoyl-sn-glycerol 3-phosphate in the cytosol_0. diacylglycerol kinase (n-C14:0) (EC 2.7.1.107), encoded by fig|222.273.peg.5289.
- CTP + 1,2-ditetradecanoyl-sn-glycerol 3-phosphate <=> PPi + H+ + CDP-1,2-ditetradecanoylglycerol in the cytosol_0. CDP-diacylglycerol synthetase (n-C14:0) (EC 2.7.7.41), encoded by fig|222.273.peg.2651.
- L-Serine + CDP-1,2-ditetradecanoylglycerol => CMP + 2 H+ + phosphatidylserine ditetradecanoyl in the cytosol_0. Phosphatidylserine syntase (n-C14:0) (EC 2.7.8.8), encoded by fig|222.273.peg.1222.
- 2 H+ + phosphatidylserine ditetradecanoyl <=> CO2 + phosphatidylethanolamine ditetradecanoyl in the cytosol_0. Phosphatidylserine decarboxylase (n-C14:0) (EC 4.1.1.65), encoded by fig|222.273.peg.3118.
- 24 ATP + 24 D-Alanine + Anteisoheptadecanoyllipoteichoic acid (n=24), linked, unsubstituted => 24 PPi + 24 AMP + 48 H+ + Anteisoheptadecanoyllipoteichoic acid (n=24), linked, D-alanine substituted in the cytosol_0. anteisoheptadecanoyl-lipoteichoic acid synthesis (n=24), unlinked, D-alanine substituted, encoded by fig|222.273.peg.4894 or fig|222.273.peg.2904 or fig|222.273.peg.673.
- 24 ATP + 24 D-Alanine + Stearoyllipoteichoic acid (n=24), linked, unsubstituted => 24 PPi + 24 AMP + 48 H+ + Stearoyllipoteichoic acid (n=24), linked, D-alanine substituted in the cytosol_0. stearoyl-lipoteichoic acid synthesis (n=24), unlinked, D-alanine substituted, encoded by fig|222.273.peg.2904 or fig|222.273.peg.4894 or fig|222.273.peg.673.
- NAD + 4-(Phosphonooxy)-threonine <=> NADH + CO2 + 3-Amino-2-oxopropyl phosphate in the cytosol_0. 4-(phosphonooxy)threonine:NAD oxidoreductase (EC 1.1.1.262), encoded by fig|222.273.peg.2713 or fig|222.273.peg.2712 or fig|222.273.peg.2711 or fig|222.273.peg.1681 or fig|222.273.peg.4588.
- ATP + 1,2-Diacyl-sn-glycerol dihexadec-9-enoyl <=> ADP + 1,2-dihexadec-9-enoyl-sn-glycerol 3-phosphate in the cytosol_0. diacylglycerol kinase (n-C16:1) (EC 2.7.1.107), encoded by fig|222.273.peg.5289.
- CTP + 1,2-dihexadec-9-enoyl-sn-glycerol 3-phosphate <=> PPi + H+ + CDP-1,2-dihexadec-9-enoylglycerol in the cytosol_0. CDP-diacylglycerol synthetase (n-C16:1) (EC 2.7.7.41), encoded by fig|222.273.peg.2651.
- L-Serine + CDP-1,2-dihexadec-9-enoylglycerol => CMP + 2 H+ + phosphatidylserine dihexadec-9-enoyl in the cytosol_0. Phosphatidylserine syntase (n-C16:1) (EC 2.7.8.8), encoded by fig|222.273.peg.1222.
- 2 H+ + phosphatidylserine dihexadec-9-enoyl <=> CO2 + phosphatidylethanolamine dihexadec-9enoyl in the cytosol_0. Phosphatidylserine decarboxylase (n-C16:1) (EC 4.1.1.65), encoded by fig|222.273.peg.3118.
- H2O + Aryl dialkyl phosphate <=> H+ + Phenol + Dialkyl phosphate in the cytosol_0. rxn11584 (EC 3.1.8.1), encoded by fig|222.273.peg.1661.
- H+ + 5-Methylthioadenosine + L-Homoserine => S-Adenosyl-L-methionine + H2O in the cytosol_0. S-Adenosyl-L-methionine hydrolase (EC 3.3.1.2), encoded by unknown gene.
- S-Adenosyl-L-methionine + S + Dethiobiotin => L-Methionine + H+ + BIOT + 5'-Deoxyadenosine in the cytosol_0. Biotin synthase (EC 2.8.1.6), encoded by fig|222.273.peg.4958.
- S-Adenosyl-L-methionine + Tetrahydropteroyltri-L-glutamate => S-Adenosyl-homocysteine + H+ + 5-Methyltetrahydropteroyltri-L-glutamate in the cytosol_0. Methyltransferase (EC 2.1.1.-), encoded by fig|222.273.peg.280 or fig|222.273.peg.1707.
- NAD + H2O + AIR => 2 Formate + NADH + 4 H+ + 4-Amino-5-phosphomethyl-2-methylpyrimidine in the cytosol_0. 4-amino-2-methyl-5-phosphomethylpyrimidine synthetase, encoded by unknown gene.
- ATP + Formate + Dihydrofolate <=> ADP + Phosphate + 10-Formyldihydrofolate in the cytosol_0. Formate:dihydrofolate ligase (ADP-forming) (EC 6.3.4.17), encoded by fig|222.273.peg.5598.
- NADH + 2-C-methyl-D-erythritol2-4-cyclodiphosphate + H+ => H2O + NAD + 1-Hydroxy-2-methyl-2-butenyl 4-diphosphate in the cytosol_0. 2C methyl D erythritol 2 4 cyclodiphosphate dehydratase, encoded by unknown gene.
- O2 + 2-Octaprenyl-6-methoxyphenol => H2O + 2-Octaprenyl-6-methoxy-1,4-benzoquinone in the cytosol_0. 2-octaprenyl-6-methoxyphenol hydroxylase, encoded by unknown gene.
- 2 H+ + NADPH + tetrahydrodipicolinate + NH3 => NADP + meso-2,6-Diaminopimelate in the cytosol_0. diaminopimelate dehydrogenase, encoded by unknown gene.
- H2CO3 + AIR + ATP => 5'-Phosphoribosyl-4-carboxy-5-aminoimidazole + ADP + Phosphate + H+ in the cytosol_0. NCAIR synthetase and NCAIR mutase, encoded by unknown gene.
- 2 2-Octaprenylphenol + O2 => 2 2-Octaprenyl-6-hydroxyphenol in the cytosol_0. 2-octaprenylphenol hydroxylase, encoded by unknown gene.
- ATP + heptosyl-heptosyl-kdo2-lipidA => 4 H+ + ADP + phospho-heptosyl-heptosyl-kdo2-lipidA in the cytosol_0. LPS heptose kinase I (LPS core synthesis), encoded by unknown gene.
- ADP-L-glycero-D-manno-heptose + phospho-heptosyl-heptosyl-kdo2-lipidA => heptosyl-phospho-heptosyl-heptosyl-kdo2-lipidA + ADP in the cytosol_0. heptosyltransferase III (LPS core synthesis), encoded by unknown gene.
- heptosyl-phospho-heptosyl-heptosyl-kdo2-lipidA + ATP => phospho-heptosyl-phospho-heptosyl-heptosyl-kdo2-lipidA + ADP + H+ in the cytosol_0. LPS heptose kinase II (LPS core synthesis), encoded by unknown gene.
- CMP-KDO + phospho-heptosyl-phospho-heptosyl-heptosyl-kdo2-lipidA => CMP + kdo-phospho-heptosyl-phospho-heptosyl-heptosyl-kdo2-lipidA + H+ in the cytosol_0. 3-deoxy-D-manno-octulosonic acid transferase III (LPS core biosynthesis), encoded by unknown gene.
- kdo-phospho-heptosyl-phospho-heptosyl-heptosyl-kdo2-lipidA + dTDP-rhamnose + 4 H+ => dTDP + inner core oligosaccharide lipid A in the cytosol_0. rhamnosyltransferase I (LPS core biosynthesis), encoded by unknown gene.
- UDP-glucose + inner core oligosaccharide lipid A => 4 H+ + glucosyl-inner core oligosaccharide lipid A + UDP in the cytosol_0. glucosyltransferase I (LPS core synthesis), encoded by unknown gene.
- glucosyl-inner core oligosaccharide lipid A + UDP-glucose => UDP + galactosyl-glucosyl-inner core oligosaccharide lipid A in the cytosol_0. galactosyltransferase I (LPS core synthesis), encoded by unknown gene.
- UDP-glucose + galactosyl-glucosyl-inner core oligosaccharide lipid A => glucosyl-galactosyl-glucosyl-inner core oligosaccharide lipid A + UDP in the cytosol_0. glucosyltransferase II (LPS core synthesis), encoded by unknown gene.
- glucosyl-galactosyl-glucosyl-inner core oligosaccharide lipid A + UDP-glucose => glucosyl-glucosyl-galactosyl-glucosyl-inner core oligosaccharide lipid A + UDP in the cytosol_0. glucosyltransferase III (LPS core synthesis), encoded by unknown gene.
- ADP-L-glycero-D-manno-heptose + glucosyl-glucosyl-galactosyl-glucosyl-inner core oligosaccharide lipid A => core oligosaccharide lipid A + ADP in the cytosol_0. heptosyltransferase IV (LPS core synthesis), encoded by unknown gene.
- Adenosine 3-5-bisphosphate + H2O => AMP + Phosphate in the cytosol_0. Adenosine 3 5 bisphosphate 3 phosphohydrolase (EC 3.1.3.7), encoded by unknown gene.
- Malonyl-CoA + Anthranilate <=> CoA + N-Malonylanthranilate in the cytosol_0. Malonyl-CoA:anthranilate N-malonyltransferase (EC 2.3.1.113), encoded by fig|222.273.peg.446 or fig|222.273.peg.3911.
- FADH2 + Tiglyl-CoA => FAD + H+ + 2-Methylbutyryl-CoA in the cytosol_0. Branched chain acyl CoA dehydrogenase (EC 1.3.99.12), encoded by fig|222.273.peg.2677.
- O2 + 2 2-Methylbutyryl-CoA => 2 H2O + 2 Tiglyl-CoA in the cytosol_0. (S)-2-methylbutanoyl-CoA:oxygen 2,3-oxidoreductase (EC 1.3.99.2), encoded by fig|222.273.peg.3316 or fig|222.273.peg.4660.
- ATP + H2CO3 + Holo-[carboxylase] <=> ADP + Phosphate + H+ + Carboxybiotin-carboxyl-carrier protein in the cytosol_0. biotin-carboxyl-carrier-protein:carbon-dioxide ligase (ADP-forming) (EC 6.3.4.14), encoded by unknown gene and (fig|222.273.peg.239 or fig|222.273.peg.667) and fig|222.273.peg.666 and unknown gene.
- Acetyl-CoA + Carboxybiotin-carboxyl-carrier protein => Malonyl-CoA + Holo-[carboxylase] in the cytosol_0. Acetyl-CoA:carbon-dioxide ligase (ADP-forming) (EC 6.4.1.2), encoded by fig|222.273.peg.4425 and fig|222.273.peg.1384.
- 8 Malonyl-CoA + 22 H+ + Acetyl-CoA + 15 NADPH => octadecenoate + 8 CO2 + 15 NADP + 7 H2O + 9 CoA in the cytosol_0. b-ketoacyl synthetase (n-C18:1), encoded by unknown gene.